645463.3.PATRIC.KEGGprot.bhi (csbl/cdifficile_diet_interactions): Butanoate metabolism
Organism: an organism or community that the file does not name
7 reactions and 16 genes.
The model file names no subsystems; reactions are grouped by the subsystem or pathway that their identifiers have in BiGG, VMH, KEGG or MetaCyc, so a group may be only a fragment of its pathway.
Identifiers like cdf:CD630_07150 are KEGG genes, often of other species, which seem to stand in for this genome's matching genes.

1. Butanoyl-Coa:Phosphate Butanoyltransferase, EC 2.3.1.19
   Butyryl-CoA + Phosphate ⇌ Butanoylphosphate + CoA  (cytosol)
   Genes: cdf:CD630_07150 or cdf:CD630_01120 or cni:Calni_0776 or ddf:DEFDS_1240 or cdf:CD630_24250

2. Atp:Butanoate 1-Phosphotransferase, EC 2.7.2.7
   ATP + Butyrate ⇌ ADP + Butanoylphosphate  (cytosol)
   Genes: cdf:CD630_01130 or cdf:CD630_23790 or cdf:CD630_24260

3. Vinylacetyl-CoA delta3-delta2-isomerase, EC 5.3.3.3
   3-Butenoyl-CoA ⇌ Crotonyl-CoA  (cytosol)
   Genes: cdf:CD630_23410

4. Succinate-Semialdehyde:Nadp+ Oxidoreductase (Coa-Acylating), EC 1.2.1.76
   NADPH + H+ + Succinyl-CoA ⇌ NADP + CoA + 4-Oxobutanoate  (cytosol)
   Genes: cdf:CD630_23420

5. 4-Hydroxybutanoate:NAD+ oxidoreductase, EC 1.1.1.61, 1.2.1.16
   NADH + H+ + 4-Oxobutanoate ⇌ NAD + 4-Hydroxybutanoate  (cytosol)
   Genes: cdc:CD196_2181

6. RXN-8889, EC 2.8.3.-
   4-Hydroxybutanoate + Acetyl-CoA ⇌ 4-Hydroxybutyryl-CoA + Acetate  (cytosol)
   Genes: med:MELS_0437 or ctyk:CTK_C07660 or cdf:CD630_23390

7. Butanoyl-CoA:acetate CoA-transferase, EC 2.8.3.8
   Acetate + Butyryl-CoA ⇌ Butyrate + Acetyl-CoA  (cytosol)
   Genes: cdc:CD196_2519 or cdc:CD196_2518